# Secondary bile acid biosynthesis - Listeria monocytogenes EGD (serotype 1/2a)
KEGG pathway lmod00121
Organism: Listeria monocytogenes EGD (serotype 1/2a) (Prokaryotes > Bacteria > Bacilli > Listeria)
The steps and any description are KEGG's general ones. This genome's genes are matched to them by orthology.
Class: Metabolism > Lipid metabolism

Genes:
- LMON_2137: choloylglycine hydrolase [K01442; EC 3.5.1.24]
